180_genome (pavan-kumar-s/community_modelling): S-methyl-5-thio-alpha-D-ribose 1-phosphate degradation II
Organism: an organism or community that the file does not name
3 reactions and 6 genes.

reaction | equation | compartment | EC | gene rule | PMID
rxn00453_c0: O-acetyl-L-homoserine:methanethiol 3-amino-3-carboxypropyltransferase | MTTL + O-Acetyl-L-homoserine -> H+ + L-Methionine + Acetate | cytosol | 2.5.1.49 | NODE_1_1075477_1076745 or NODE_1_2252387_2253655 or NODE_1_5644_4466 or NODE_1_9151_10353 | -
rxn00952_c0: O-acetyl-L-homoserine:hydrogen sulfide S-(3-amino-3-carboxypropyl)transferase | O-Acetyl-L-homoserine + H2S -> Acetate + Homocysteine | cytosol | 2.5.1.49 | NODE_1_1075477_1076745 or NODE_1_2252387_2253655 or NODE_1_5644_4466 or NODE_1_9151_10353 | -
rxn05733_c0: O3-acetyl-L-serine:thiosulfate 2-amino-2-carboxyethyltransferase (reducing, L-cysteine-forming) | O-Acetyl-L-serine + H2S2O3 + trdrd -> H+ + Acetate + L-Cysteine + Sulfite + trdox | cytosol | 2.5.1.49 | NODE_1_1075477_1076745 or NODE_1_2252387_2253655 or NODE_1_1472238_1471324 or NODE_1_5644_4466 or NODE_1_9151_10353 or NODE_2_211118_210192 | -

Genes: NODE_1_1075477_1076745, NODE_1_2252387_2253655, NODE_1_5644_4466, NODE_1_9151_10353, NODE_1_1472238_1471324, NODE_2_211118_210192